A KEGG organism pathway
Organism: Psychrobacter sp. PAMC27889 (Prokaryotes > Bacteria > other Gammaproteobacteria > Psychrobacter)
Derived from the reference map by orthology, which does not show that the pathway is active here.
Only part of this genome's gene assignments is listed here.

Reaction sequence 1
Step 1: Acetyl-CoA <=> Acetyl phosphate. Acetyl-CoA + Orthophosphate <=> CoA + Acetyl phosphate (R00230, EC 2.3.1.8). Catalysed by phosphate acetyltransferase: E5677_12205.
Step 2: Acetyl phosphate <=> Acetate. ATP + Acetate <=> ADP + Acetyl phosphate (R00315, EC 2.7.2.1). Catalysed by acetate kinase: E5677_12200.

Reaction sequence 2 (genes listed for only part of it)
Step 1: Acetyl-CoA => Pyruvate. Reaction R01196 or R10866.
Step 2: Pyruvate => Phosphoenolpyruvate. ATP + Pyruvate + H2O <=> AMP + Phosphoenolpyruvate + Orthophosphate (R00199, EC 2.7.9.2). Catalysed by pyruvate, water dikinase: ppsA (E5677_08420).
Step 3: Phosphoenolpyruvate => Oxaloacetate. Orthophosphate + Oxaloacetate <=> H2O + Phosphoenolpyruvate + CO2 (R00345, EC 4.1.1.31). Catalysed by phosphoenolpyruvate carboxylase: E5677_07110.
Step 4: Oxaloacetate => (S)-Malate. (S)-Malate + NAD+ <=> Oxaloacetate + NADH + H+ (R00342, EC 1.1.1.37). Catalysed by malate dehydrogenase: E5677_02080.
Step 5: (S)-Malate <=> Fumarate. (S)-Malate <=> Fumarate + H2O (R01082, EC 4.2.1.2). Catalysed by fumarate hydratase, class II: fumC (E5677_02860).
Step 6: Fumarate <=> Succinate. Quinone + Succinate <=> Hydroquinone + Fumarate (R02164, EC 1.3.5.1). Catalysed by succinate dehydrogenase flavoprotein subunit: E5677_12840; succinate dehydrogenase iron-sulfur subunit: E5677_12835; succinate dehydrogenase cytochrome b subunit: sdhC (E5677_12850); succinate dehydrogenase membrane anchor subunit: sdhD (E5677_12845).
Step 7: Succinate => Succinyl-CoA. ATP + Succinate + CoA <=> ADP + Orthophosphate + Succinyl-CoA (R00405, EC 6.2.1.5). Catalysed by succinyl-CoA synthetase alpha subunit: sucD (E5677_12810); succinyl-CoA synthetase beta subunit: sucC (E5677_12815).
Step 8: Succinyl-CoA => 2-Oxoglutarate. Reaction R01197.
Step 9: 2-Oxoglutarate => Isocitrate. Isocitrate + NADP+ <=> 2-Oxoglutarate + CO2 + NADPH + H+ (R00267, EC 1.1.1.42). Catalysed by isocitrate dehydrogenase: E5677_11640, E5677_11645.
Step 10: Isocitrate => cis-Aconitate. Isocitrate <=> cis-Aconitate + H2O (R01900, EC 4.2.1.3). Catalysed by aconitate hydratase: acnA (E5677_00250); aconitate hydratase 2 / 2-methylisocitrate dehydratase: acnB (E5677_04095).
Step 11: cis-Aconitate => Citrate. Citrate <=> cis-Aconitate + H2O (R01325, EC 4.2.1.3). Catalysed by aconitate hydratase: acnA; aconitate hydratase 2 / 2-methylisocitrate dehydratase: acnB.
Step 12: Citrate => (3S)-Citryl-CoA. Reaction R01322.
Step 13: (3S)-Citryl-CoA => Oxaloacetate + Acetyl-CoA. Reaction R00354.

Further reactions
  Acetyl-CoA => Malonyl-CoA. ATP + Acetyl-CoA + HCO3- <=> ADP + Orthophosphate + Malonyl-CoA (R00742, EC 6.4.1.2). Catalysed by acetyl-CoA carboxylase, biotin carboxylase subunit: accC (E5677_07095), accC (E5677_07780); acetyl-CoA carboxylase carboxyl transferase subunit alpha: E5677_12455; acetyl-CoA carboxylase carboxyl transferase subunit beta: E5677_10650; acetyl-CoA carboxylase biotin carboxyl carrier protein: E5677_07070, accB (E5677_07100), accB (E5677_07775).
  Acetoacetyl-CoA => Acetyl-CoA. 2 Acetyl-CoA <=> CoA + Acetoacetyl-CoA (R00238, EC 2.3.1.9). Catalysed by acetyl-CoA C-acetyltransferase: E5677_04900, E5677_08240, E5677_11825.
  10-Formyltetrahydrofolate => 5,10-Methenyltetrahydrofolate. 5,10-Methenyltetrahydrofolate + H2O <=> 10-Formyltetrahydrofolate + H+ (R01655, EC 3.5.4.9). Catalysed by methylenetetrahydrofolate dehydrogenase (NADP+) / methenyltetrahydrofolate cyclohydrolase: folD (E5677_09720).
  5,10-Methenyltetrahydrofolate => 5,10-Methylenetetrahydrofolate. 5,10-Methylenetetrahydrofolate + NADP+ <=> 5,10-Methenyltetrahydrofolate + NADPH (R01220, EC 1.5.1.5). Catalysed by methylenetetrahydrofolate dehydrogenase (NADP+) / methenyltetrahydrofolate cyclohydrolase: folD.
  5,10-Methylenetetrahydrofolate => 5-Methyltetrahydrofolate. 5-Methyltetrahydrofolate + NAD+ <=> 5,10-Methylenetetrahydrofolate + NADH + H+ (R07168, EC 1.5.1.54). Catalysed by methylenetetrahydrofolate reductase (NADH): metF (E5677_06150).
  Acetate => Acetyl-CoA. ATP + Acetate + CoA <=> AMP + Diphosphate + Acetyl-CoA (R00235, EC 6.2.1.1). Catalysed by acetyl-CoA synthetase: E5677_04740, acs (E5677_12280).

The pathway described above: Carbon fixation pathways in prokaryotes - Psychrobacter sp. PAMC27889
KEGG pathway psyp00720
Class: Metabolism > Energy metabolism

Carbon fixation is an important pathway for autotrophs living in various environments. Plants and cyanobacteria fix CO2 as organic compounds using solar energy mainly by the reductive pentose phosphate cycle (also called Calvin cycle, Calvin-Benson cycle, or Calvin-Benson-Bassham cycle). There are, at least, five additional carbon fixation pathways known to exist in autotrophic bacteria and archaea, which differ in reducing compounds, energy source, and oxygen sensitivity of enzymes. (i) The reductive citric acid cycle (Arnon-Buchanan cycle) is found in microaerophiles and anaerobes, such as green sulfur bacteria. In one complete turn of this cycle, four molecules of CO2 are fixed by the enzymes that are sensitive to oxygen, resulting in the production of one molecule of oxaloacetate, which is itself an intermediate of the cycle. (ii) The reductive acetyl-CoA pathway (Wood-Ljungdahl pathway) is found in strictly anaerobic bacteria and archaea (Proteobacteria, Planctomycetes, Spirochaetes, and Euryarchaeota), some of which are methane-forming. A bifunctional enzyme, carbon monoxide dehydrogenase/acetyl-CoA synthase, catalyzes the reactions from CO2 to CO and from CO2 to a methyl group, and then to generate acetyl-CoA. (iii) The 3-hydroxypropionate bicycle is found in some green non-sulphur bacteria of the family Chloroflexaceae. In one complete turn of this bicycle, three molecules of bicarbonate are converted into one molecule of pyruvate. In addition, this bicycle provides the secondary benefit of useful intermediates for biosynthesis: acetyl-CoA, glyoxylate, and succinyl-CoA. (iv) The hydroxypropionate-hydroxybutyrate cycle is found in aerobic Crenarchaeota, Acidianus, Metallosphaera, and Sulfolobales. Some of the intermediates and the carboxylation reactions are the same as in the 3-hydroxypropionate bicycle. One complete turn of this cycle generates two molecules of acetyl-CoA, one of which is reutilized in the the cycle and the other is removed for cell material biosynthesis. (v) The dicarboxylate-hydroxybutyrate cycle was named after its intermediates: succinate (a kind of dicarboxylate) and hydroxybutyrate. This cycle has been found only in Ignicoccus hospitals, a strictly anaerobic hyperthermophilic archaea. Recent genome study suggests that this cycle may exist in Desulfurococcales (to which Ignicoccus belongs) and Thermoproteales (a taxon close to the origin of archaea). The first half of the cycle, from acetyl-CoA to succinate-CoA, corresponds to the reductive citric acid cycle and the latter half of the cycle, from succinate-CoA to two molecules of acetyl-CoA, corresponds to the hydroxypropionate-hydroxybutyrate cycle.

Modules complete in this genome
  Phosphate acetyltransferase-acetate kinase pathway, acetyl-CoA => acetate (M00579)
